Maribacter_algarum (AuReMe/HoloInteract): dTDP-4-O-demethyl-beta-L-noviose biosynthesis
Organism: Maribacter algarum (ex Zhang et al. 2020)
3 reactions and 3 genes.

1. glucose-1-phosphate thymidylyltransferase RfbA
   dTTP + α-D-glucopyranose 1-phosphate + H+ -> dTDP-α-D-glucose + diphosphate  (cytosol)
   Genes: FEE95_RS05865

2. dTDP-glucose 4,6-dehydratase
   dTDP-α-D-glucose -> dTDP-4-dehydro-6-deoxy-α-D-glucopyranose + H2O  (cytosol)
   Genes: FEE95_RS05870

3. dTDP-4-dehydrorhamnose 3,5-epimerase
   dTDP-4-dehydro-6-deoxy-α-D-glucopyranose -> dTDP-4-dehydro-β-L-rhamnose  (cytosol)
   Genes: FEE95_RS05860

Genes: FEE95_RS05860, FEE95_RS05870, FEE95_RS05865